One subsystem of FNED7-bin-6 (celawson87/reverseEcology), a genome-scale metabolic model of an organism or community that the file does not name: 10 reactions and 10 genes.
The model file names no subsystems; reactions are grouped by the subsystem or pathway that their identifiers have in BiGG, VMH, KEGG or MetaCyc, so a group may be only a fragment of its pathway.

1. ATP:D-tagatose-6-phosphate 1-phosphotransferase, EC 2.7.1.11, 2.7.1.144, 2.7.1.56
   ATP + D-Tagatose 6-phosphate ⇌ ADP + H+ + D-Tagatose 1,6-biphosphate  (cytosol)
   Genes: FNED7-bin-6_CDS_1772 or FNED7-bin-6_CDS_1815

2. D tagatose 1 6 bisphosphate D glyceraldehyde 3 phosphate lyase glycerone phosphate forming, EC 4.1.2.40
   D-Tagatose 1,6-biphosphate ⇌ Glycerone-phosphate + Glyceraldehyde3-phosphate  (cytosol)
   Genes: FNED7-bin-6_CDS_2309

3. 2 dehydro 3 deoxy D galactonate 6 phosphate D glyceraldehyde 3 phosphate lyase pyruvate forming, EC 4.1.2.21, 4.1.2.55
   2-Dehydro-3-deoxy-D-galactonate 6-phosphate ⇌ Pyruvate + Glyceraldehyde3-phosphate  (cytosol)
   Genes: FNED7-bin-6_CDS_2121

4. UDPglucose 4-epimerase, EC 5.1.3.2
   UDP-glucose ⇌ UDP-galactose  (cytosol)
   Genes: FNED7-bin-6_CDS_1814 or FNED7-bin-6_CDS_2297 or FNED7-bin-6_CDS_2301 or FNED7-bin-6_CDS_2283

5. UTP alpha D galactose 1 phosphate uridylyltransferase, EC 2.7.7.10
   UTP + D-Galactose 1-phosphate ⇌ PPi + UDP-galactose  (cytosol)
   Genes: FNED7-bin-6_CDS_1813

6. a-galactosidase (stachyose), EC 3.2.1.22
   H2O + Stachyose → Galactose + Melitose  (cytosol)
   Genes: FNED7-bin-6_CDS_1811

7. melibiose_galactohydrolase, EC 3.2.1.22
   H2O + Melibiose ⇌ D-Glucose + Galactose  (cytosol)
   Genes: FNED7-bin-6_CDS_1811

8. ATP:D-galactose 1-phosphotransferase, EC 2.7.1.6
   ATP + Galactose ⇌ ADP + H+ + D-Galactose 1-phosphate  (cytosol)
   Genes: FNED7-bin-6_CDS_1815

9. Raffinose galactohydrolase, EC 3.2.1.22
   H2O + Melitose → Sucrose + Galactose  (cytosol)
   Genes: FNED7-bin-6_CDS_1811

10. rxn03838, EC 3.2.1.22
   H2O + Manninotriose → Galactose + Melibiose  (cytosol)
   Genes: FNED7-bin-6_CDS_1811

Subsystem: Galactose metabolism